Organism: Tatumella ptyseos ATCC 33301
Category: Metabolite Pathway / Metabolic
Propagated by homology from SMP0653541

Summary:
The metabolism of 1-Acyl-sn-glycero-3-phosphoethanolamine compounds represents a tightly coordinated sequence of biosynthetic and degradative processes that connect lipid metabolism with central carbon pathways such as glycolysis. The pathway typically begins with the formation of glycerol 3-phosphate, generated through the NADPH-dependent reduction of dihydroxyacetone phosphate (DHAP) by glycerol-3-phosphate dehydrogenase, linking the lipid pathway to glycolytic intermediates. This glycerol 3-phosphate then serves as a foundational scaffold for phospholipid biosynthesis. In the first acylation step, glycerol-3-phosphate acyltransferase transfers an acyl group from a corresponding acyl-CoA (such as lauroyl-, myristoyl-, or palmitoyl-CoA) to the sn-1 position, producing a lysophosphatidic acid (LysoPA) species. A second acyl chain, typically unsaturated, is added at the sn-2 position by 1-acylglycerol-3-phosphate O-acyltransferase, forming a fully acylated phosphatidic acid (PA). This PA is then activated by CDP-diglyceride synthetase using cytidine triphosphate (CTP) to yield CDP-diacylglycerol (CDP-DG), a key intermediate in the biosynthesis of phospholipids. Through the action of phosphatidylserine synthase, L-serine is incorporated to form phosphatidylserine (PS), which is subsequently decarboxylated by phosphatidylserine decarboxylase to produce phosphatidylethanolamine (PE). This PE can then undergo N-acylation of its ethanolamine headgroup, catalyzed by phospholipase A1, which transfers an additional acyl group (often saturated) from an acyl-CoA to form 1-Acyl-sn-glycero-3-phosphoethanolamine (N-acyl-PE). At this point, the N-acyl-PE molecule may function as a membrane-associated signaling or structural lipid. However, it can also be routed back into central metabolism. Glycerophosphoryl diester phosphodiesterase hydrolyzes the compound to yield 1-acyl-sn-glycerol 3-phosphate, ethanolamine, and a proton. The liberated ethanolamine is further catabolized by ethanolamine ammonia-lyase, which converts it into acetaldehyde and ammonia. Acetaldehyde is then oxidized by acetaldehyde dehydrogenase in the presence of NAD⁺ and Coenzyme A to form acetyl-CoA, a core metabolic intermediate that feeds directly into the TCA cycle or glycolysis via the acetyl-CoA.

Pathway: 2-Acyl-sn-glycero-3-phosphoglycerol (N-C18:0) metabolism (SMP0698453)